modelSCE_galactosidase (edkerk/pcSecYeastSpecies): Reactions with no subsystem (part 11 of 120)
Organism: Saccharomyces cerevisiae S288C
21264 reactions and 874 genes.

reaction | equation | compartment | EC | gene rule | PMID
YHL003C M9 ERAD2B | YHL003C_M9_misf → YHL003C_M9_misf_G1 | endoplasmic reticulum | - | - | -
YHL003C_M9_ER demanosylation_s_ERAD3A_sec_Mns1p_complex | H2O + YHL003C_M9_misf_G1 → D-mannose + YHL003C_M9_misf_G2 | endoplasmic reticulum | - | - | -
YHL003C_M9_ERNG_FL_NG_Htm1p_Pdi1P complex ER demanosylation | H2O + YHL003C_M9_misf_G2 → D-mannose + YHL003C_M9_misf_G3 | endoplasmic reticulum | - | - | -
YHL003C M9 GPImisfoldII | YHL003C_M9_misf_G3 → YHL003C_M9_misf_G4 | endoplasmic reticulum | - | - | -
YHL003C M9 sec Cue1p Ubc6p Ubc7p Hrd1p Hrd3p Der1p complex | YHL003C_M9_misf_G4 → YHL003C_M9_misf_G5 | endoplasmic reticulum | - | - | -
YHL003C M9 ERADM2 sec Cue1p Ubc6p Ubc7p Doa10p complex | YHL003C_M9_misf_G4 → YHL003C_M9_misf_G5 | endoplasmic reticulum | - | - | -
YHL003C M9 cycle accumulation | YHL003C_M9_misf → YHL003C_M9_misf2 | endoplasmic reticulum | - | - | -
YHL003C M9 cycle accumulation sec acc kar2p complex | 100 H2O + 100 ATP + YHL003C_M9_misf2 → 100 H+ + 100 phosphate + 100 ADP + YHL003C_M9_misfolding_acc | endoplasmic reticulum | - | - | -
YHR079C_ERNG_NG_OSTC_complex ER N-glycosylation | 4 Glucose(3)Mannose(9)GlucoseNAc(2)-PP-dolichol + YHR079C → 4 dolichyl phosphate + YHR079C_G3M9 | endoplasmic reticulum | - | - | -
YHR079C_ERNG_FLI_NG_Cwh41p_complex ER Glycan trimming I | 4 H2O + YHR079C_G3M9 → 4 D-glucose + YHR079C_G2M9 | endoplasmic reticulum | - | - | -
YHR079C_ERNG_FLII_NG_Rot2p_complex ER Glycan trimming II | 4 H2O + YHR079C_G2M9 → 4 D-glucose + YHR079C_G1M9 | endoplasmic reticulum | - | - | -
YHR079C_ERNG_FLIII_NG_Rot2p_complex ER Glycan trimming III | 4 H2O + YHR079C_G1M9 → 4 D-glucose + YHR079C_M9 | endoplasmic reticulum | - | - | -
YHR079C_ERNG_FLIV_NG_Mns1p_complex ER demanosylation I | 4 H2O + YHR079C_M9 → 4 D-mannose + YHR079C_M8 | endoplasmic reticulum | - | - | -
YHR079C_M8_COPII_TransM_ERGL1B_sec_Sec12p_Sar1p_Sec23p_Sec24p_Bet1p_Bos1p_complex Pre budding complex forming for soluble proteins | H2O + GTP + YHR079C_M8 → H+ + phosphate + GDP + YHR079C_M8_COP_coated | endoplasmic reticulum | - | - | -
YHR079C M9 ERAD misfold sec Kar2p complex | 28 H2O + 28 ATP + YHR079C_M9 → 28 H+ + 28 phosphate + 28 ADP + YHR079C_M9_misf | endoplasmic reticulum | - | - | -
YHR079C M9 ERAD2B | YHR079C_M9_misf → YHR079C_M9_misf_G1 | endoplasmic reticulum | - | - | -
YHR079C_M9_ER demanosylation_s_ERAD3A_sec_Mns1p_complex | 4 H2O + YHR079C_M9_misf_G1 → 4 D-mannose + YHR079C_M9_misf_G2 | endoplasmic reticulum | - | - | -
YHR079C_M9_ERNG_FL_NG_Htm1p_Pdi1P complex ER demanosylation | 4 H2O + YHR079C_M9_misf_G2 → 4 D-mannose + YHR079C_M9_misf_G3 | endoplasmic reticulum | - | - | -
YHR079C M9 GPImisfoldII | YHR079C_M9_misf_G3 → YHR079C_M9_misf_G4 | endoplasmic reticulum | - | - | -
YHR079C M9 sec Cue1p Ubc6p Ubc7p Hrd1p Hrd3p Der1p complex | YHR079C_M9_misf_G4 → YHR079C_M9_misf_G5 | endoplasmic reticulum | - | - | -
YHR079C M9 ERADM2 sec Cue1p Ubc6p Ubc7p Doa10p complex | YHR079C_M9_misf_G4 → YHR079C_M9_misf_G5 | endoplasmic reticulum | - | - | -
YHR079C M9 cycle accumulation | YHR079C_M9_misf → YHR079C_M9_misf2 | endoplasmic reticulum | - | - | -
YHR079C M9 cycle accumulation sec acc kar2p complex | 280 H2O + 280 ATP + YHR079C_M9_misf2 → 280 H+ + 280 phosphate + 280 ADP + YHR079C_M9_misfolding_acc | endoplasmic reticulum | - | - | -
YHR092C_ERNG_NG_OSTC_complex ER N-glycosylation | Glucose(3)Mannose(9)GlucoseNAc(2)-PP-dolichol + YHR092C → dolichyl phosphate + YHR092C_G3M9 | endoplasmic reticulum | - | - | -
YHR092C_ERNG_FLI_NG_Cwh41p_complex ER Glycan trimming I | H2O + YHR092C_G3M9 → D-glucose + YHR092C_G2M9 | endoplasmic reticulum | - | - | -
YHR092C_ERNG_FLII_NG_Rot2p_complex ER Glycan trimming II | H2O + YHR092C_G2M9 → D-glucose + YHR092C_G1M9 | endoplasmic reticulum | - | - | -
YHR092C_ERNG_FLIII_NG_Rot2p_complex ER Glycan trimming III | H2O + YHR092C_G1M9 → D-glucose + YHR092C_M9 | endoplasmic reticulum | - | - | -
YHR092C_ERNG_FLIV_NG_Mns1p_complex ER demanosylation I | H2O + YHR092C_M9 → D-mannose + YHR092C_M8 | endoplasmic reticulum | - | - | -
YHR092C_M8_COPII_TransM_ERGL1B_sec_Sec12p_Sar1p_Sec23p_Sec24p_Bet1p_Bos1p_complex Pre budding complex forming for soluble proteins | H2O + GTP + YHR092C_M8 → H+ + phosphate + GDP + YHR092C_M8_COP_coated | endoplasmic reticulum | - | - | -
YHR092C M9 ERAD misfold sec Kar2p complex | 14 H2O + 14 ATP + YHR092C_M9 → 14 H+ + 14 phosphate + 14 ADP + YHR092C_M9_misf | endoplasmic reticulum | - | - | -
YHR092C M9 ERAD2B | YHR092C_M9_misf → YHR092C_M9_misf_G1 | endoplasmic reticulum | - | - | -
YHR092C_M9_ER demanosylation_s_ERAD3A_sec_Mns1p_complex | H2O + YHR092C_M9_misf_G1 → D-mannose + YHR092C_M9_misf_G2 | endoplasmic reticulum | - | - | -
YHR092C_M9_ERNG_FL_NG_Htm1p_Pdi1P complex ER demanosylation | H2O + YHR092C_M9_misf_G2 → D-mannose + YHR092C_M9_misf_G3 | endoplasmic reticulum | - | - | -
YHR092C M9 GPImisfoldII | YHR092C_M9_misf_G3 → YHR092C_M9_misf_G4 | endoplasmic reticulum | - | - | -
YHR092C_M9_Survaliancecplx formation of misfoled protein_Yos9p_Hrd3p_Hrd1p_Usa1p_Der1p | YHR092C_M9_misf_G4 → YHR092C_M9_misf_G5 | endoplasmic reticulum | - | - | -
YHR092C M9 cycle accumulation | YHR092C_M9_misf → YHR092C_M9_misf2 | endoplasmic reticulum | - | - | -
YHR092C M9 cycle accumulation sec acc kar2p complex | 140 H2O + 140 ATP + YHR092C_M9_misf2 → 140 H+ + 140 phosphate + 140 ADP + YHR092C_M9_misfolding_acc | endoplasmic reticulum | - | - | -
GPI-anchor assembly, step 5 | 6-(alpha-D-glucosaminyl)-O-acyl-1-phosphatidyl-1D-myo-inositol + dolichyl D-mannosyl phosphate → dolichyl phosphate + 6-O-(alpha-D-mannosyl-(1-4)-alpha-D-glucosaminyl)-O-acyl-1-phosphatidyl-1D-myo-inositol | endoplasmic reticulum | - | PBN1 and GPI14 and ARV1 | -
GPI-anchor assembly, step 7 | dolichyl D-mannosyl phosphate + 6-O-{2-O-((2-aminoethyl)phosphoryl)-alpha-D-mannosyl-(1-4)-alpha-D-glucosaminyl}-O-acyl-1-phosphatidyl-1D-myo-inositol → dolichyl phosphate + 6-O-{alpha-D-mannosyl-(1-6)-2-O-((2-aminoethyl)phosphoryl)-alpha-D-mannosyl-(1-4)-alpha-D-glucosaminyl}-O-acyl-1-phosphatidyl-1D-myo-inositol | endoplasmic reticulum | - | GPI18 | -
GPI-anchor assembly, step 8 | dolichyl D-mannosyl phosphate + 6-O-{alpha-D-mannosyl-(1-6)-2-O-((2-aminoethyl)phosphoryl)-alpha-D-mannosyl-(1-4)-alpha-D-glucosaminyl}-O-acyl-1-phosphatidyl-1D-myo-inositol → dolichyl phosphate + 6-O-{alpha-D-mannosyl-(1-2)-alpha-D-mannosyl-(1-6)-2-O-((2-aminoethyl)phosphoryl)-alpha-D-mannosyl-(1-4)-alpha-D-glucosaminyl}-O-acyl-1-phosphatidyl-1D-myo-inositol | endoplasmic reticulum | - | GPI10 | -
GPI-anchor assembly, step 9 | dolichyl D-mannosyl phosphate + 6-O-{alpha-D-mannosyl-(1-2)-alpha-D-mannosyl-(1-6)-2-O-((2-aminoethyl)phosphoryl)-alpha-D-mannosyl-(1-4)-alpha-D-glucosaminyl}-O-acyl-1-phosphatidyl-1D-myo-inositol → dolichyl phosphate + 6-O-alpha-D-mannosyl-(1-2)-{alpha-D-mannosyl-(1-2)-alpha-D-mannosyl-(1-6)-2-O-((2-aminoethyl)phosphoryl)-alpha-D-mannosyl-(1-4)-alpha-D-glucosaminyl}-O-acyl-1-phosphatidyl-1D-myo-inositol | endoplasmic reticulum | - | SMP3 | -
YJL137C_OG_EROG_Pmt2p_Pmt5p_Pmt1p_Pmt6p_Pmt4p_Pmt3p_complex ER O-glycosylation | 3 dolichyl D-mannosyl phosphate + YJL137C → 3 dolichyl phosphate + YJL137C_OG_M1 | endoplasmic reticulum | - | - | -
YJL137C OG M1 ERAD misfold sec Kar2p complex | 10 H2O + 10 ATP + YJL137C_OG_M1 → 10 H+ + 10 phosphate + 10 ADP + YJL137C_OG_M1_misf | endoplasmic reticulum | - | - | -
YJL137C OG M1 ERAD2B | YJL137C_OG_M1_misf → YJL137C_OG_M1_misf_G1 | endoplasmic reticulum | - | - | -
YJL137C_OG_M1_ER no real function3 | YJL137C_OG_M1_misf_G1 → YJL137C_OG_M1_misf_G2 | endoplasmic reticulum | - | - | -
YJL137C_OG_M1_ER no real function4 | YJL137C_OG_M1_misf_G2 → YJL137C_OG_M1_misf_G3 | endoplasmic reticulum | - | - | -
YJL137C OG M1 GPImisfoldII | YJL137C_OG_M1_misf_G3 → YJL137C_OG_M1_misf_G4 | endoplasmic reticulum | - | - | -
YJL137C_OG_M1_Survaliancecplx formation of misfoled protein_Yos9p_Hrd3p_Hrd1p_Usa1p_Der1p | YJL137C_OG_M1_misf_G4 → YJL137C_OG_M1_misf_G5 | endoplasmic reticulum | - | - | -
YJL137C OG M1 cycle accumulation | YJL137C_OG_M1_misf → YJL137C_OG_M1_misf2 | endoplasmic reticulum | - | - | -
YJL137C OG M1 cycle accumulation sec acc kar2p complex | 100 H2O + 100 ATP + YJL137C_OG_M1_misf2 → 100 H+ + 100 phosphate + 100 ADP + YJL137C_OG_M1_misfolding_acc | endoplasmic reticulum | - | - | -
YJL137C_OG_M1_s_COPII_normal_ERGL1A_sec_Sec12p_Sar1p_Sec23p_Sec24p_Erv29p_Bet1p_Bos1p_complex Pre budding complex forming for soluble proteins | H2O + GTP + YJL137C_OG_M1 → H+ + phosphate + GDP + YJL137C_OG_M1_COP_coated | endoplasmic reticulum | - | - | -
YKR058W_OG_EROG_Pmt2p_Pmt5p_Pmt1p_Pmt6p_Pmt4p_Pmt3p_complex ER O-glycosylation | 2 dolichyl D-mannosyl phosphate + YKR058W → 2 dolichyl phosphate + YKR058W_OG_M1 | endoplasmic reticulum | - | - | -
YKR058W OG M1 ERAD misfold sec Kar2p complex | 15 H2O + 15 ATP + YKR058W_OG_M1 → 15 H+ + 15 phosphate + 15 ADP + YKR058W_OG_M1_misf | endoplasmic reticulum | - | - | -
YKR058W OG M1 ERAD2B | YKR058W_OG_M1_misf → YKR058W_OG_M1_misf_G1 | endoplasmic reticulum | - | - | -
YKR058W_OG_M1_ER no real function3 | YKR058W_OG_M1_misf_G1 → YKR058W_OG_M1_misf_G2 | endoplasmic reticulum | - | - | -
YKR058W_OG_M1_ER no real function4 | YKR058W_OG_M1_misf_G2 → YKR058W_OG_M1_misf_G3 | endoplasmic reticulum | - | - | -
YKR058W OG M1 GPImisfoldII | YKR058W_OG_M1_misf_G3 → YKR058W_OG_M1_misf_G4 | endoplasmic reticulum | - | - | -
YKR058W_OG_M1_Survaliancecplx formation of misfoled protein_Yos9p_Hrd3p_Hrd1p_Usa1p_Der1p | YKR058W_OG_M1_misf_G4 → YKR058W_OG_M1_misf_G5 | endoplasmic reticulum | - | - | -
YKR058W OG M1 cycle accumulation | YKR058W_OG_M1_misf → YKR058W_OG_M1_misf2 | endoplasmic reticulum | - | - | -
YKR058W OG M1 cycle accumulation sec acc kar2p complex | 150 H2O + 150 ATP + YKR058W_OG_M1_misf2 → 150 H+ + 150 phosphate + 150 ADP + YKR058W_OG_M1_misfolding_acc | endoplasmic reticulum | - | - | -
YKR058W_OG_M1_s_COPII_normal_ERGL1A_sec_Sec12p_Sar1p_Sec23p_Sec24p_Erv29p_Bet1p_Bos1p_complex Pre budding complex forming for soluble proteins | H2O + GTP + YKR058W_OG_M1 → H+ + phosphate + GDP + YKR058W_OG_M1_COP_coated | endoplasmic reticulum | - | - | -
dummyER_DSB_GPI_G6_OG_EROG_Pmt2p_Pmt5p_Pmt1p_Pmt6p_Pmt4p_Pmt3p_complex ER O-glycosylation | 0.0899596 dolichyl D-mannosyl phosphate + dummyER_DSB_GPI_G6 → 0.0899596 dolichyl phosphate + dummyER_DSB_GPI_G6_OG_M1 | endoplasmic reticulum | - | - | -
dummyER_DSB_GPI_G6_OG_M1_ERNG_NG_OSTC_complex ER N-glycosylation | 0.192971 Glucose(3)Mannose(9)GlucoseNAc(2)-PP-dolichol + dummyER_DSB_GPI_G6_OG_M1 → 0.192971 dolichyl phosphate + dummyER_DSB_GPI_G6_OG_M1_G3M9 | endoplasmic reticulum | - | - | -
dummyER_DSB_GPI_G6_OG_M1_ERNG_FLI_NG_Cwh41p_complex ER Glycan trimming I | 0.192971 H2O + dummyER_DSB_GPI_G6_OG_M1_G3M9 → 0.192971 D-glucose + dummyER_DSB_GPI_G6_OG_M1_G2M9 | endoplasmic reticulum | - | - | -
dummyER_DSB_GPI_G6_OG_M1_ERNG_FLII_NG_Rot2p_complex ER Glycan trimming II | 0.192971 H2O + dummyER_DSB_GPI_G6_OG_M1_G2M9 → 0.192971 D-glucose + dummyER_DSB_GPI_G6_OG_M1_G1M9 | endoplasmic reticulum | - | - | -
dummyER_DSB_GPI_G6_OG_M1_ERNG_FLIII_NG_Rot2p_complex ER Glycan trimming III | 0.192971 H2O + dummyER_DSB_GPI_G6_OG_M1_G1M9 → 0.192971 D-glucose + dummyER_DSB_GPI_G6_OG_M1_M9 | endoplasmic reticulum | - | - | -
dummyER_DSB_GPI_G6_OG_M1_ERNG_FLIV_NG_Mns1p_complex ER demanosylation I | 0.192971 H2O + dummyER_DSB_GPI_G6_OG_M1_M9 → 0.192971 D-mannose + dummyER_DSB_GPI_G6_OG_M1_M8 | endoplasmic reticulum | - | - | -
dummyER_DSB_GPI_G6_OG_M1_M8_COPII_GPI_ERGL1C_sec_Sec12p_Sar1p_Sec23p_Sec24p_Emp24p_Erp1p_Erp2p_Erv25p_Bos1p_Bet1p_complex Pre budding complex forming for GPI-anchored proteins | H2O + GTP + dummyER_DSB_GPI_G6_OG_M1_M8 → H+ + phosphate + GDP + dummyER_DSB_GPI_G6_OG_M1_M8_GPI_G1_COP | endoplasmic reticulum | - | - | -
dummyER DSB GPI G6 OG M1 M9 ERAD misfold sec Kar2p complex | dummyER_DSB_GPI_G6_OG_M1_M9 → dummyER_DSB_GPI_G6_OG_M1_M9_misf | endoplasmic reticulum | - | - | -
dummyER DSB GPI G6 OG M1 M9 ERAD2A sec Pdi1p complex | 0.140443 glutathione + dummyER_DSB_GPI_G6_OG_M1_M9_misf → 0.140443 H+ + 0.0702217 glutathione disulfide + dummyER_DSB_GPI_G6_OG_M1_M9_misf_G1 | endoplasmic reticulum | - | - | -
dummyER_DSB_GPI_G6_OG_M1_M9_ER demanosylation_s_ERAD3A_sec_Mns1p_complex | 0.192971 H2O + dummyER_DSB_GPI_G6_OG_M1_M9_misf_G1 → 0.192971 D-mannose + dummyER_DSB_GPI_G6_OG_M1_M9_misf_G2 | endoplasmic reticulum | - | - | -
dummyER_DSB_GPI_G6_OG_M1_M9_ERNG_FL_NG_Htm1p_Pdi1P complex ER demanosylation | 0.192971 H2O + dummyER_DSB_GPI_G6_OG_M1_M9_misf_G2 → 0.192971 D-mannose + dummyER_DSB_GPI_G6_OG_M1_M9_misf_G3 | endoplasmic reticulum | - | - | -
dummyER DSB GPI G6 OG M1 M9 GPImisfoldII | 0.0197254 H2O + dummyER_DSB_GPI_G6_OG_M1_M9_misf_G3 → 0.0197254 6-O-2-O-alpha-D-mannosyl-(1-2)-{alpha-D-mannosyl-2-O-((2-aminoethyl)phosphoryl)-(1-2)-alpha-D-mannosyl-(1-6)-2-O-((2-aminoethyl)phosphoryl)-alpha-D-mannosyl-(1-4)-alpha-D-glucosaminyl}-O-inositol-P-ceramide C (C26) + dummyER_DSB_GPI_G6_OG_M1_M9_misf_G4 | endoplasmic reticulum | - | - | -
YBR004C_GPI_GPI transfer using sugar and lipid dispatched from misfolded GPI protein_GPIR_complex | YBR004C + 6-O-2-O-alpha-D-mannosyl-(1-2)-{alpha-D-mannosyl-2-O-((2-aminoethyl)phosphoryl)-(1-2)-alpha-D-mannosyl-(1-6)-2-O-((2-aminoethyl)phosphoryl)-alpha-D-mannosyl-(1-4)-alpha-D-glucosaminyl}-O-inositol-P-ceramide C (C26) → H2O + YBR004C_GPI_G6 | endoplasmic reticulum | - | - | -
YDR437W_GPI_GPI transfer using sugar and lipid dispatched from misfolded GPI protein_GPIR_complex | 6-O-2-O-alpha-D-mannosyl-(1-2)-{alpha-D-mannosyl-2-O-((2-aminoethyl)phosphoryl)-(1-2)-alpha-D-mannosyl-(1-6)-2-O-((2-aminoethyl)phosphoryl)-alpha-D-mannosyl-(1-4)-alpha-D-glucosaminyl}-O-inositol-P-ceramide C (C26) + YDR437W → H2O + YDR437W_GPI_G6 | endoplasmic reticulum | - | - | -
YDR437W GPI G6 ERAD misfold sec Kar2p complex | 4 H2O + 4 ATP + YDR437W_GPI_G6 → 4 H+ + 4 phosphate + 4 ADP + YDR437W_GPI_G6_misf | endoplasmic reticulum | - | - | -
YDR437W GPI G6 ERAD2B | YDR437W_GPI_G6_misf → YDR437W_GPI_G6_misf_G1 | endoplasmic reticulum | - | - | -
YDR437W_GPI_G6_ER no real function3 | YDR437W_GPI_G6_misf_G1 → YDR437W_GPI_G6_misf_G2 | endoplasmic reticulum | - | - | -
YDR437W_GPI_G6_ER no real function4 | YDR437W_GPI_G6_misf_G2 → YDR437W_GPI_G6_misf_G3 | endoplasmic reticulum | - | - | -
YDR437W GPI G6 GPImisfoldII | H2O + YDR437W_GPI_G6_misf_G3 → 6-O-2-O-alpha-D-mannosyl-(1-2)-{alpha-D-mannosyl-2-O-((2-aminoethyl)phosphoryl)-(1-2)-alpha-D-mannosyl-(1-6)-2-O-((2-aminoethyl)phosphoryl)-alpha-D-mannosyl-(1-4)-alpha-D-glucosaminyl}-O-inositol-P-ceramide C (C26) + YDR437W_GPI_G6_misf_G4 | endoplasmic reticulum | - | - | -
YGL142C_GPI_GPI transfer using sugar and lipid dispatched from misfolded GPI protein_GPIR_complex | 6-O-2-O-alpha-D-mannosyl-(1-2)-{alpha-D-mannosyl-2-O-((2-aminoethyl)phosphoryl)-(1-2)-alpha-D-mannosyl-(1-6)-2-O-((2-aminoethyl)phosphoryl)-alpha-D-mannosyl-(1-4)-alpha-D-glucosaminyl}-O-inositol-P-ceramide C (C26) + YGL142C → H2O + YGL142C_GPI_G6 | endoplasmic reticulum | - | - | -
YGL142C GPI G6 ERAD misfold sec Kar2p complex | 15 H2O + 15 ATP + YGL142C_GPI_G6 → 15 H+ + 15 phosphate + 15 ADP + YGL142C_GPI_G6_misf | endoplasmic reticulum | - | - | -
YGL142C GPI G6 ERAD2B | YGL142C_GPI_G6_misf → YGL142C_GPI_G6_misf_G1 | endoplasmic reticulum | - | - | -
YGL142C_GPI_G6_ER no real function3 | YGL142C_GPI_G6_misf_G1 → YGL142C_GPI_G6_misf_G2 | endoplasmic reticulum | - | - | -
YGL142C_GPI_G6_ER no real function4 | YGL142C_GPI_G6_misf_G2 → YGL142C_GPI_G6_misf_G3 | endoplasmic reticulum | - | - | -
YGL142C GPI G6 GPImisfoldII | H2O + YGL142C_GPI_G6_misf_G3 → 6-O-2-O-alpha-D-mannosyl-(1-2)-{alpha-D-mannosyl-2-O-((2-aminoethyl)phosphoryl)-(1-2)-alpha-D-mannosyl-(1-6)-2-O-((2-aminoethyl)phosphoryl)-alpha-D-mannosyl-(1-4)-alpha-D-glucosaminyl}-O-inositol-P-ceramide C (C26) + YGL142C_GPI_G6_misf_G4 | endoplasmic reticulum | - | - | -
YGR216C_GPI_GPI transfer using sugar and lipid dispatched from misfolded GPI protein_GPIR_complex | 6-O-2-O-alpha-D-mannosyl-(1-2)-{alpha-D-mannosyl-2-O-((2-aminoethyl)phosphoryl)-(1-2)-alpha-D-mannosyl-(1-6)-2-O-((2-aminoethyl)phosphoryl)-alpha-D-mannosyl-(1-4)-alpha-D-glucosaminyl}-O-inositol-P-ceramide C (C26) + YGR216C → H2O + YGR216C_GPI_G6 | endoplasmic reticulum | - | - | -
YGR216C GPI G6 ERAD misfold sec Kar2p complex | 15 H2O + 15 ATP + YGR216C_GPI_G6 → 15 H+ + 15 phosphate + 15 ADP + YGR216C_GPI_G6_misf | endoplasmic reticulum | - | - | -
YGR216C GPI G6 ERAD2B | YGR216C_GPI_G6_misf → YGR216C_GPI_G6_misf_G1 | endoplasmic reticulum | - | - | -
YGR216C_GPI_G6_ER no real function3 | YGR216C_GPI_G6_misf_G1 → YGR216C_GPI_G6_misf_G2 | endoplasmic reticulum | - | - | -
YGR216C_GPI_G6_ER no real function4 | YGR216C_GPI_G6_misf_G2 → YGR216C_GPI_G6_misf_G3 | endoplasmic reticulum | - | - | -
YGR216C GPI G6 GPImisfoldII | H2O + YGR216C_GPI_G6_misf_G3 → 6-O-2-O-alpha-D-mannosyl-(1-2)-{alpha-D-mannosyl-2-O-((2-aminoethyl)phosphoryl)-(1-2)-alpha-D-mannosyl-(1-6)-2-O-((2-aminoethyl)phosphoryl)-alpha-D-mannosyl-(1-4)-alpha-D-glucosaminyl}-O-inositol-P-ceramide C (C26) + YGR216C_GPI_G6_misf_G4 | endoplasmic reticulum | - | - | -
YJL062W_GPI_GPI transfer using sugar and lipid dispatched from misfolded GPI protein_GPIR_complex | 6-O-2-O-alpha-D-mannosyl-(1-2)-{alpha-D-mannosyl-2-O-((2-aminoethyl)phosphoryl)-(1-2)-alpha-D-mannosyl-(1-6)-2-O-((2-aminoethyl)phosphoryl)-alpha-D-mannosyl-(1-4)-alpha-D-glucosaminyl}-O-inositol-P-ceramide C (C26) + YJL062W → H2O + YJL062W_GPI_G6 | endoplasmic reticulum | - | - | -
YJL062W_GPI_G6_ERNG_NG_OSTC_complex ER N-glycosylation | 4 Glucose(3)Mannose(9)GlucoseNAc(2)-PP-dolichol + YJL062W_GPI_G6 → 4 dolichyl phosphate + YJL062W_GPI_G6_G3M9 | endoplasmic reticulum | - | - | -
YJL062W_GPI_G6_ERNG_FLI_NG_Cwh41p_complex ER Glycan trimming I | 4 H2O + YJL062W_GPI_G6_G3M9 → 4 D-glucose + YJL062W_GPI_G6_G2M9 | endoplasmic reticulum | - | - | -
YJL062W_GPI_G6_ERNG_FLII_NG_Rot2p_complex ER Glycan trimming II | 4 H2O + YJL062W_GPI_G6_G2M9 → 4 D-glucose + YJL062W_GPI_G6_G1M9 | endoplasmic reticulum | - | - | -
YJL062W_GPI_G6_ERNG_FLIII_NG_Rot2p_complex ER Glycan trimming III | 4 H2O + YJL062W_GPI_G6_G1M9 → 4 D-glucose + YJL062W_GPI_G6_M9 | endoplasmic reticulum | - | - | -
YJL062W_GPI_G6_ERNG_FLIV_NG_Mns1p_complex ER demanosylation I | 4 H2O + YJL062W_GPI_G6_M9 → 4 D-mannose + YJL062W_GPI_G6_M8 | endoplasmic reticulum | - | - | -
YJL062W_GPI_G6_M8_COPII_GPI_ERGL1C_sec_Sec12p_Sar1p_Sec23p_Sec24p_Emp24p_Erp1p_Erp2p_Erv25p_Bos1p_Bet1p_complex Pre budding complex forming for GPI-anchored proteins | H2O + GTP + YJL062W_GPI_G6_M8 → H+ + phosphate + GDP + YJL062W_GPI_G6_M8_GPI_G1_COP | endoplasmic reticulum | - | - | -
YJL062W GPI G6 M9 ERAD misfold sec Kar2p complex | 21 H2O + 21 ATP + YJL062W_GPI_G6_M9 → 21 H+ + 21 phosphate + 21 ADP + YJL062W_GPI_G6_M9_misf | endoplasmic reticulum | - | - | -
YJL062W GPI G6 M9 ERAD2B | YJL062W_GPI_G6_M9_misf → YJL062W_GPI_G6_M9_misf_G1 | endoplasmic reticulum | - | - | -
YJL062W_GPI_G6_M9_ER demanosylation_s_ERAD3A_sec_Mns1p_complex | 4 H2O + YJL062W_GPI_G6_M9_misf_G1 → 4 D-mannose + YJL062W_GPI_G6_M9_misf_G2 | endoplasmic reticulum | - | - | -
YJL062W_GPI_G6_M9_ERNG_FL_NG_Htm1p_Pdi1P complex ER demanosylation | 4 H2O + YJL062W_GPI_G6_M9_misf_G2 → 4 D-mannose + YJL062W_GPI_G6_M9_misf_G3 | endoplasmic reticulum | - | - | -
YJL062W GPI G6 M9 GPImisfoldII | H2O + YJL062W_GPI_G6_M9_misf_G3 → 6-O-2-O-alpha-D-mannosyl-(1-2)-{alpha-D-mannosyl-2-O-((2-aminoethyl)phosphoryl)-(1-2)-alpha-D-mannosyl-(1-6)-2-O-((2-aminoethyl)phosphoryl)-alpha-D-mannosyl-(1-4)-alpha-D-glucosaminyl}-O-inositol-P-ceramide C (C26) + YJL062W_GPI_G6_M9_misf_G4 | endoplasmic reticulum | - | - | -
YJL091C_GPI_GPI transfer using sugar and lipid dispatched from misfolded GPI protein_GPIR_complex | 6-O-2-O-alpha-D-mannosyl-(1-2)-{alpha-D-mannosyl-2-O-((2-aminoethyl)phosphoryl)-(1-2)-alpha-D-mannosyl-(1-6)-2-O-((2-aminoethyl)phosphoryl)-alpha-D-mannosyl-(1-4)-alpha-D-glucosaminyl}-O-inositol-P-ceramide C (C26) + YJL091C → H2O + YJL091C_GPI_G6 | endoplasmic reticulum | - | - | -
YJL091C GPI G6 ERAD misfold sec Kar2p complex | 12 H2O + 12 ATP + YJL091C_GPI_G6 → 12 H+ + 12 phosphate + 12 ADP + YJL091C_GPI_G6_misf | endoplasmic reticulum | - | - | -
YJL091C GPI G6 ERAD2B | YJL091C_GPI_G6_misf → YJL091C_GPI_G6_misf_G1 | endoplasmic reticulum | - | - | -
YJL091C_GPI_G6_ER no real function3 | YJL091C_GPI_G6_misf_G1 → YJL091C_GPI_G6_misf_G2 | endoplasmic reticulum | - | - | -
YJL091C_GPI_G6_ER no real function4 | YJL091C_GPI_G6_misf_G2 → YJL091C_GPI_G6_misf_G3 | endoplasmic reticulum | - | - | -
YJL091C GPI G6 GPImisfoldII | H2O + YJL091C_GPI_G6_misf_G3 → 6-O-2-O-alpha-D-mannosyl-(1-2)-{alpha-D-mannosyl-2-O-((2-aminoethyl)phosphoryl)-(1-2)-alpha-D-mannosyl-(1-6)-2-O-((2-aminoethyl)phosphoryl)-alpha-D-mannosyl-(1-4)-alpha-D-glucosaminyl}-O-inositol-P-ceramide C (C26) + YJL091C_GPI_G6_misf_G4 | endoplasmic reticulum | - | - | -
YJR013W_GPI_GPI transfer using sugar and lipid dispatched from misfolded GPI protein_GPIR_complex | 6-O-2-O-alpha-D-mannosyl-(1-2)-{alpha-D-mannosyl-2-O-((2-aminoethyl)phosphoryl)-(1-2)-alpha-D-mannosyl-(1-6)-2-O-((2-aminoethyl)phosphoryl)-alpha-D-mannosyl-(1-4)-alpha-D-glucosaminyl}-O-inositol-P-ceramide C (C26) + YJR013W → H2O + YJR013W_GPI_G6 | endoplasmic reticulum | - | - | -
YJR013W GPI G6 ERAD misfold sec Kar2p complex | 10 H2O + 10 ATP + YJR013W_GPI_G6 → 10 H+ + 10 phosphate + 10 ADP + YJR013W_GPI_G6_misf | endoplasmic reticulum | - | - | -
YJR013W GPI G6 ERAD2B | YJR013W_GPI_G6_misf → YJR013W_GPI_G6_misf_G1 | endoplasmic reticulum | - | - | -
YJR013W_GPI_G6_ER no real function3 | YJR013W_GPI_G6_misf_G1 → YJR013W_GPI_G6_misf_G2 | endoplasmic reticulum | - | - | -
YJR013W_GPI_G6_ER no real function4 | YJR013W_GPI_G6_misf_G2 → YJR013W_GPI_G6_misf_G3 | endoplasmic reticulum | - | - | -
YJR013W GPI G6 GPImisfoldII | H2O + YJR013W_GPI_G6_misf_G3 → 6-O-2-O-alpha-D-mannosyl-(1-2)-{alpha-D-mannosyl-2-O-((2-aminoethyl)phosphoryl)-(1-2)-alpha-D-mannosyl-(1-6)-2-O-((2-aminoethyl)phosphoryl)-alpha-D-mannosyl-(1-4)-alpha-D-glucosaminyl}-O-inositol-P-ceramide C (C26) + YJR013W_GPI_G6_misf_G4 | endoplasmic reticulum | - | - | -
YKL165C_GPI_GPI transfer using sugar and lipid dispatched from misfolded GPI protein_GPIR_complex | 6-O-2-O-alpha-D-mannosyl-(1-2)-{alpha-D-mannosyl-2-O-((2-aminoethyl)phosphoryl)-(1-2)-alpha-D-mannosyl-(1-6)-2-O-((2-aminoethyl)phosphoryl)-alpha-D-mannosyl-(1-4)-alpha-D-glucosaminyl}-O-inositol-P-ceramide C (C26) + YKL165C → H2O + YKL165C_GPI_G6 | endoplasmic reticulum | - | - | -
YKL165C_GPI_G6_ERNG_NG_OSTC_complex ER N-glycosylation | 6 Glucose(3)Mannose(9)GlucoseNAc(2)-PP-dolichol + YKL165C_GPI_G6 → 6 dolichyl phosphate + YKL165C_GPI_G6_G3M9 | endoplasmic reticulum | - | - | -
YKL165C_GPI_G6_ERNG_FLI_NG_Cwh41p_complex ER Glycan trimming I | 6 H2O + YKL165C_GPI_G6_G3M9 → 6 D-glucose + YKL165C_GPI_G6_G2M9 | endoplasmic reticulum | - | - | -
YKL165C_GPI_G6_ERNG_FLII_NG_Rot2p_complex ER Glycan trimming II | 6 H2O + YKL165C_GPI_G6_G2M9 → 6 D-glucose + YKL165C_GPI_G6_G1M9 | endoplasmic reticulum | - | - | -
YKL165C_GPI_G6_ERNG_FLIII_NG_Rot2p_complex ER Glycan trimming III | 6 H2O + YKL165C_GPI_G6_G1M9 → 6 D-glucose + YKL165C_GPI_G6_M9 | endoplasmic reticulum | - | - | -
YKL165C_GPI_G6_ERNG_FLIV_NG_Mns1p_complex ER demanosylation I | 6 H2O + YKL165C_GPI_G6_M9 → 6 D-mannose + YKL165C_GPI_G6_M8 | endoplasmic reticulum | - | - | -
YKL165C_GPI_G6_M8_COPII_GPI_ERGL1C_sec_Sec12p_Sar1p_Sec23p_Sec24p_Emp24p_Erp1p_Erp2p_Erv25p_Bos1p_Bet1p_complex Pre budding complex forming for GPI-anchored proteins | H2O + GTP + YKL165C_GPI_G6_M8 → H+ + phosphate + GDP + YKL165C_GPI_G6_M8_GPI_G1_COP | endoplasmic reticulum | - | - | -
YKL165C GPI G6 M9 ERAD misfold sec Kar2p complex | 23 H2O + 23 ATP + YKL165C_GPI_G6_M9 → 23 H+ + 23 phosphate + 23 ADP + YKL165C_GPI_G6_M9_misf | endoplasmic reticulum | - | - | -
YKL165C GPI G6 M9 ERAD2B | YKL165C_GPI_G6_M9_misf → YKL165C_GPI_G6_M9_misf_G1 | endoplasmic reticulum | - | - | -
YKL165C_GPI_G6_M9_ER demanosylation_s_ERAD3A_sec_Mns1p_complex | 6 H2O + YKL165C_GPI_G6_M9_misf_G1 → 6 D-mannose + YKL165C_GPI_G6_M9_misf_G2 | endoplasmic reticulum | - | - | -
YKL165C_GPI_G6_M9_ERNG_FL_NG_Htm1p_Pdi1P complex ER demanosylation | 6 H2O + YKL165C_GPI_G6_M9_misf_G2 → 6 D-mannose + YKL165C_GPI_G6_M9_misf_G3 | endoplasmic reticulum | - | - | -
YKL165C GPI G6 M9 GPImisfoldII | H2O + YKL165C_GPI_G6_M9_misf_G3 → 6-O-2-O-alpha-D-mannosyl-(1-2)-{alpha-D-mannosyl-2-O-((2-aminoethyl)phosphoryl)-(1-2)-alpha-D-mannosyl-(1-6)-2-O-((2-aminoethyl)phosphoryl)-alpha-D-mannosyl-(1-4)-alpha-D-glucosaminyl}-O-inositol-P-ceramide C (C26) + YKL165C_GPI_G6_M9_misf_G4 | endoplasmic reticulum | - | - | -
YLL031C_GPI_GPI transfer using sugar and lipid dispatched from misfolded GPI protein_GPIR_complex | 6-O-2-O-alpha-D-mannosyl-(1-2)-{alpha-D-mannosyl-2-O-((2-aminoethyl)phosphoryl)-(1-2)-alpha-D-mannosyl-(1-6)-2-O-((2-aminoethyl)phosphoryl)-alpha-D-mannosyl-(1-4)-alpha-D-glucosaminyl}-O-inositol-P-ceramide C (C26) + YLL031C → H2O + YLL031C_GPI_G6 | endoplasmic reticulum | - | - | -
YLL031C_GPI_G6_ERNG_NG_OSTC_complex ER N-glycosylation | 10 Glucose(3)Mannose(9)GlucoseNAc(2)-PP-dolichol + YLL031C_GPI_G6 → 10 dolichyl phosphate + YLL031C_GPI_G6_G3M9 | endoplasmic reticulum | - | - | -
YLL031C_GPI_G6_ERNG_FLI_NG_Cwh41p_complex ER Glycan trimming I | 10 H2O + YLL031C_GPI_G6_G3M9 → 10 D-glucose + YLL031C_GPI_G6_G2M9 | endoplasmic reticulum | - | - | -
YLL031C_GPI_G6_ERNG_FLII_NG_Rot2p_complex ER Glycan trimming II | 10 H2O + YLL031C_GPI_G6_G2M9 → 10 D-glucose + YLL031C_GPI_G6_G1M9 | endoplasmic reticulum | - | - | -
YLL031C_GPI_G6_ERNG_FLIII_NG_Rot2p_complex ER Glycan trimming III | 10 H2O + YLL031C_GPI_G6_G1M9 → 10 D-glucose + YLL031C_GPI_G6_M9 | endoplasmic reticulum | - | - | -
YLL031C_GPI_G6_ERNG_FLIV_NG_Mns1p_complex ER demanosylation I | 10 H2O + YLL031C_GPI_G6_M9 → 10 D-mannose + YLL031C_GPI_G6_M8 | endoplasmic reticulum | - | - | -
YLL031C_GPI_G6_M8_COPII_GPI_ERGL1C_sec_Sec12p_Sar1p_Sec23p_Sec24p_Emp24p_Erp1p_Erp2p_Erv25p_Bos1p_Bet1p_complex Pre budding complex forming for GPI-anchored proteins | H2O + GTP + YLL031C_GPI_G6_M8 → H+ + phosphate + GDP + YLL031C_GPI_G6_M8_GPI_G1_COP | endoplasmic reticulum | - | - | -
YLL031C GPI G6 M9 ERAD misfold sec Kar2p complex | 25 H2O + 25 ATP + YLL031C_GPI_G6_M9 → 25 H+ + 25 phosphate + 25 ADP + YLL031C_GPI_G6_M9_misf | endoplasmic reticulum | - | - | -
YLL031C GPI G6 M9 ERAD2B | YLL031C_GPI_G6_M9_misf → YLL031C_GPI_G6_M9_misf_G1 | endoplasmic reticulum | - | - | -
YLL031C_GPI_G6_M9_ER demanosylation_s_ERAD3A_sec_Mns1p_complex | 10 H2O + YLL031C_GPI_G6_M9_misf_G1 → 10 D-mannose + YLL031C_GPI_G6_M9_misf_G2 | endoplasmic reticulum | - | - | -
YLL031C_GPI_G6_M9_ERNG_FL_NG_Htm1p_Pdi1P complex ER demanosylation | 10 H2O + YLL031C_GPI_G6_M9_misf_G2 → 10 D-mannose + YLL031C_GPI_G6_M9_misf_G3 | endoplasmic reticulum | - | - | -
YLL031C GPI G6 M9 GPImisfoldII | H2O + YLL031C_GPI_G6_M9_misf_G3 → 6-O-2-O-alpha-D-mannosyl-(1-2)-{alpha-D-mannosyl-2-O-((2-aminoethyl)phosphoryl)-(1-2)-alpha-D-mannosyl-(1-6)-2-O-((2-aminoethyl)phosphoryl)-alpha-D-mannosyl-(1-4)-alpha-D-glucosaminyl}-O-inositol-P-ceramide C (C26) + YLL031C_GPI_G6_M9_misf_G4 | endoplasmic reticulum | - | - | -
YMR006C_GPI_GPI transfer using sugar and lipid dispatched from misfolded GPI protein_GPIR_complex | 6-O-2-O-alpha-D-mannosyl-(1-2)-{alpha-D-mannosyl-2-O-((2-aminoethyl)phosphoryl)-(1-2)-alpha-D-mannosyl-(1-6)-2-O-((2-aminoethyl)phosphoryl)-alpha-D-mannosyl-(1-4)-alpha-D-glucosaminyl}-O-inositol-P-ceramide C (C26) + YMR006C → H2O + YMR006C_GPI_G6 | endoplasmic reticulum | - | - | -
YMR006C_GPI_G6_ERNG_NG_OSTC_complex ER N-glycosylation | 25 Glucose(3)Mannose(9)GlucoseNAc(2)-PP-dolichol + YMR006C_GPI_G6 → 25 dolichyl phosphate + YMR006C_GPI_G6_G3M9 | endoplasmic reticulum | - | - | -
YMR006C_GPI_G6_ERNG_FLI_NG_Cwh41p_complex ER Glycan trimming I | 25 H2O + YMR006C_GPI_G6_G3M9 → 25 D-glucose + YMR006C_GPI_G6_G2M9 | endoplasmic reticulum | - | - | -
YMR006C_GPI_G6_ERNG_FLII_NG_Rot2p_complex ER Glycan trimming II | 25 H2O + YMR006C_GPI_G6_G2M9 → 25 D-glucose + YMR006C_GPI_G6_G1M9 | endoplasmic reticulum | - | - | -
YMR006C_GPI_G6_ERNG_FLIII_NG_Rot2p_complex ER Glycan trimming III | 25 H2O + YMR006C_GPI_G6_G1M9 → 25 D-glucose + YMR006C_GPI_G6_M9 | endoplasmic reticulum | - | - | -
YMR006C_GPI_G6_ERNG_FLIV_NG_Mns1p_complex ER demanosylation I | 25 H2O + YMR006C_GPI_G6_M9 → 25 D-mannose + YMR006C_GPI_G6_M8 | endoplasmic reticulum | - | - | -
YMR006C_GPI_G6_M8_COPII_GPI_ERGL1C_sec_Sec12p_Sar1p_Sec23p_Sec24p_Emp24p_Erp1p_Erp2p_Erv25p_Bos1p_Bet1p_complex Pre budding complex forming for GPI-anchored proteins | H2O + GTP + YMR006C_GPI_G6_M8 → H+ + phosphate + GDP + YMR006C_GPI_G6_M8_GPI_G1_COP | endoplasmic reticulum | - | - | -
YMR006C GPI G6 M9 ERAD misfold sec Kar2p complex | 18 H2O + 18 ATP + YMR006C_GPI_G6_M9 → 18 H+ + 18 phosphate + 18 ADP + YMR006C_GPI_G6_M9_misf | endoplasmic reticulum | - | - | -
YMR006C GPI G6 M9 ERAD2B | YMR006C_GPI_G6_M9_misf → YMR006C_GPI_G6_M9_misf_G1 | endoplasmic reticulum | - | - | -
YMR006C_GPI_G6_M9_ER demanosylation_s_ERAD3A_sec_Mns1p_complex | 25 H2O + YMR006C_GPI_G6_M9_misf_G1 → 25 D-mannose + YMR006C_GPI_G6_M9_misf_G2 | endoplasmic reticulum | - | - | -
YMR006C_GPI_G6_M9_ERNG_FL_NG_Htm1p_Pdi1P complex ER demanosylation | 25 H2O + YMR006C_GPI_G6_M9_misf_G2 → 25 D-mannose + YMR006C_GPI_G6_M9_misf_G3 | endoplasmic reticulum | - | - | -
YMR006C GPI G6 M9 GPImisfoldII | H2O + YMR006C_GPI_G6_M9_misf_G3 → 6-O-2-O-alpha-D-mannosyl-(1-2)-{alpha-D-mannosyl-2-O-((2-aminoethyl)phosphoryl)-(1-2)-alpha-D-mannosyl-(1-6)-2-O-((2-aminoethyl)phosphoryl)-alpha-D-mannosyl-(1-4)-alpha-D-glucosaminyl}-O-inositol-P-ceramide C (C26) + YMR006C_GPI_G6_M9_misf_G4 | endoplasmic reticulum | - | - | -
YMR008C_GPI_GPI transfer using sugar and lipid dispatched from misfolded GPI protein_GPIR_complex | 6-O-2-O-alpha-D-mannosyl-(1-2)-{alpha-D-mannosyl-2-O-((2-aminoethyl)phosphoryl)-(1-2)-alpha-D-mannosyl-(1-6)-2-O-((2-aminoethyl)phosphoryl)-alpha-D-mannosyl-(1-4)-alpha-D-glucosaminyl}-O-inositol-P-ceramide C (C26) + YMR008C → H2O + YMR008C_GPI_G6 | endoplasmic reticulum | - | - | -
YMR008C_GPI_G6_ERNG_NG_OSTC_complex ER N-glycosylation | 19 Glucose(3)Mannose(9)GlucoseNAc(2)-PP-dolichol + YMR008C_GPI_G6 → 19 dolichyl phosphate + YMR008C_GPI_G6_G3M9 | endoplasmic reticulum | - | - | -
YMR008C_GPI_G6_ERNG_FLI_NG_Cwh41p_complex ER Glycan trimming I | 19 H2O + YMR008C_GPI_G6_G3M9 → 19 D-glucose + YMR008C_GPI_G6_G2M9 | endoplasmic reticulum | - | - | -
YMR008C_GPI_G6_ERNG_FLII_NG_Rot2p_complex ER Glycan trimming II | 19 H2O + YMR008C_GPI_G6_G2M9 → 19 D-glucose + YMR008C_GPI_G6_G1M9 | endoplasmic reticulum | - | - | -
YMR008C_GPI_G6_ERNG_FLIII_NG_Rot2p_complex ER Glycan trimming III | 19 H2O + YMR008C_GPI_G6_G1M9 → 19 D-glucose + YMR008C_GPI_G6_M9 | endoplasmic reticulum | - | - | -
YMR008C_GPI_G6_ERNG_FLIV_NG_Mns1p_complex ER demanosylation I | 19 H2O + YMR008C_GPI_G6_M9 → 19 D-mannose + YMR008C_GPI_G6_M8 | endoplasmic reticulum | - | - | -
YMR008C_GPI_G6_M8_COPII_GPI_ERGL1C_sec_Sec12p_Sar1p_Sec23p_Sec24p_Emp24p_Erp1p_Erp2p_Erv25p_Bos1p_Bet1p_complex Pre budding complex forming for GPI-anchored proteins | H2O + GTP + YMR008C_GPI_G6_M8 → H+ + phosphate + GDP + YMR008C_GPI_G6_M8_GPI_G1_COP | endoplasmic reticulum | - | - | -
YMR008C GPI G6 M9 ERAD misfold sec Kar2p complex | 17 H2O + 17 ATP + YMR008C_GPI_G6_M9 → 17 H+ + 17 phosphate + 17 ADP + YMR008C_GPI_G6_M9_misf | endoplasmic reticulum | - | - | -
YMR008C GPI G6 M9 ERAD2B | YMR008C_GPI_G6_M9_misf → YMR008C_GPI_G6_M9_misf_G1 | endoplasmic reticulum | - | - | -
YMR008C_GPI_G6_M9_ER demanosylation_s_ERAD3A_sec_Mns1p_complex | 19 H2O + YMR008C_GPI_G6_M9_misf_G1 → 19 D-mannose + YMR008C_GPI_G6_M9_misf_G2 | endoplasmic reticulum | - | - | -
YMR008C_GPI_G6_M9_ERNG_FL_NG_Htm1p_Pdi1P complex ER demanosylation | 19 H2O + YMR008C_GPI_G6_M9_misf_G2 → 19 D-mannose + YMR008C_GPI_G6_M9_misf_G3 | endoplasmic reticulum | - | - | -
YMR008C GPI G6 M9 GPImisfoldII | H2O + YMR008C_GPI_G6_M9_misf_G3 → 6-O-2-O-alpha-D-mannosyl-(1-2)-{alpha-D-mannosyl-2-O-((2-aminoethyl)phosphoryl)-(1-2)-alpha-D-mannosyl-(1-6)-2-O-((2-aminoethyl)phosphoryl)-alpha-D-mannosyl-(1-4)-alpha-D-glucosaminyl}-O-inositol-P-ceramide C (C26) + YMR008C_GPI_G6_M9_misf_G4 | endoplasmic reticulum | - | - | -
YNL038W_GPI_GPI transfer using sugar and lipid dispatched from misfolded GPI protein_GPIR_complex | 6-O-2-O-alpha-D-mannosyl-(1-2)-{alpha-D-mannosyl-2-O-((2-aminoethyl)phosphoryl)-(1-2)-alpha-D-mannosyl-(1-6)-2-O-((2-aminoethyl)phosphoryl)-alpha-D-mannosyl-(1-4)-alpha-D-glucosaminyl}-O-inositol-P-ceramide C (C26) + YNL038W → H2O + YNL038W_GPI_G6 | endoplasmic reticulum | - | - | -
YNL038W GPI G6 ERAD misfold sec Kar2p complex | 6 H2O + 6 ATP + YNL038W_GPI_G6 → 6 H+ + 6 phosphate + 6 ADP + YNL038W_GPI_G6_misf | endoplasmic reticulum | - | - | -
YNL038W GPI G6 ERAD2B | YNL038W_GPI_G6_misf → YNL038W_GPI_G6_misf_G1 | endoplasmic reticulum | - | - | -
YNL038W_GPI_G6_ER no real function3 | YNL038W_GPI_G6_misf_G1 → YNL038W_GPI_G6_misf_G2 | endoplasmic reticulum | - | - | -
YNL038W_GPI_G6_ER no real function4 | YNL038W_GPI_G6_misf_G2 → YNL038W_GPI_G6_misf_G3 | endoplasmic reticulum | - | - | -
YNL038W GPI G6 GPImisfoldII | H2O + YNL038W_GPI_G6_misf_G3 → 6-O-2-O-alpha-D-mannosyl-(1-2)-{alpha-D-mannosyl-2-O-((2-aminoethyl)phosphoryl)-(1-2)-alpha-D-mannosyl-(1-6)-2-O-((2-aminoethyl)phosphoryl)-alpha-D-mannosyl-(1-4)-alpha-D-glucosaminyl}-O-inositol-P-ceramide C (C26) + YNL038W_GPI_G6_misf_G4 | endoplasmic reticulum | - | - | -
YOL011W_GPI_GPI transfer using sugar and lipid dispatched from misfolded GPI protein_GPIR_complex | 6-O-2-O-alpha-D-mannosyl-(1-2)-{alpha-D-mannosyl-2-O-((2-aminoethyl)phosphoryl)-(1-2)-alpha-D-mannosyl-(1-6)-2-O-((2-aminoethyl)phosphoryl)-alpha-D-mannosyl-(1-4)-alpha-D-glucosaminyl}-O-inositol-P-ceramide C (C26) + YOL011W → H2O + YOL011W_GPI_G6 | endoplasmic reticulum | - | - | -
YOL011W_GPI_G6_ERNG_NG_OSTC_complex ER N-glycosylation | 14 Glucose(3)Mannose(9)GlucoseNAc(2)-PP-dolichol + YOL011W_GPI_G6 → 14 dolichyl phosphate + YOL011W_GPI_G6_G3M9 | endoplasmic reticulum | - | - | -
YOL011W_GPI_G6_ERNG_FLI_NG_Cwh41p_complex ER Glycan trimming I | 14 H2O + YOL011W_GPI_G6_G3M9 → 14 D-glucose + YOL011W_GPI_G6_G2M9 | endoplasmic reticulum | - | - | -
YOL011W_GPI_G6_ERNG_FLII_NG_Rot2p_complex ER Glycan trimming II | 14 H2O + YOL011W_GPI_G6_G2M9 → 14 D-glucose + YOL011W_GPI_G6_G1M9 | endoplasmic reticulum | - | - | -
YOL011W_GPI_G6_ERNG_FLIII_NG_Rot2p_complex ER Glycan trimming III | 14 H2O + YOL011W_GPI_G6_G1M9 → 14 D-glucose + YOL011W_GPI_G6_M9 | endoplasmic reticulum | - | - | -
YOL011W_GPI_G6_ERNG_FLIV_NG_Mns1p_complex ER demanosylation I | 14 H2O + YOL011W_GPI_G6_M9 → 14 D-mannose + YOL011W_GPI_G6_M8 | endoplasmic reticulum | - | - | -
YOL011W_GPI_G6_M8_COPII_GPI_ERGL1C_sec_Sec12p_Sar1p_Sec23p_Sec24p_Emp24p_Erp1p_Erp2p_Erv25p_Bos1p_Bet1p_complex Pre budding complex forming for GPI-anchored proteins | H2O + GTP + YOL011W_GPI_G6_M8 → H+ + phosphate + GDP + YOL011W_GPI_G6_M8_GPI_G1_COP | endoplasmic reticulum | - | - | -
YOL011W GPI G6 M9 ERAD misfold sec Kar2p complex | 17 H2O + 17 ATP + YOL011W_GPI_G6_M9 → 17 H+ + 17 phosphate + 17 ADP + YOL011W_GPI_G6_M9_misf | endoplasmic reticulum | - | - | -
YOL011W GPI G6 M9 ERAD2B | YOL011W_GPI_G6_M9_misf → YOL011W_GPI_G6_M9_misf_G1 | endoplasmic reticulum | - | - | -
YOL011W_GPI_G6_M9_ER demanosylation_s_ERAD3A_sec_Mns1p_complex | 14 H2O + YOL011W_GPI_G6_M9_misf_G1 → 14 D-mannose + YOL011W_GPI_G6_M9_misf_G2 | endoplasmic reticulum | - | - | -
YOL011W_GPI_G6_M9_ERNG_FL_NG_Htm1p_Pdi1P complex ER demanosylation | 14 H2O + YOL011W_GPI_G6_M9_misf_G2 → 14 D-mannose + YOL011W_GPI_G6_M9_misf_G3 | endoplasmic reticulum | - | - | -
YOL011W GPI G6 M9 GPImisfoldII | H2O + YOL011W_GPI_G6_M9_misf_G3 → 6-O-2-O-alpha-D-mannosyl-(1-2)-{alpha-D-mannosyl-2-O-((2-aminoethyl)phosphoryl)-(1-2)-alpha-D-mannosyl-(1-6)-2-O-((2-aminoethyl)phosphoryl)-alpha-D-mannosyl-(1-4)-alpha-D-glucosaminyl}-O-inositol-P-ceramide C (C26) + YOL011W_GPI_G6_M9_misf_G4 | endoplasmic reticulum | - | - | -
YOR149C_GPI_GPI transfer using sugar and lipid dispatched from misfolded GPI protein_GPIR_complex | 6-O-2-O-alpha-D-mannosyl-(1-2)-{alpha-D-mannosyl-2-O-((2-aminoethyl)phosphoryl)-(1-2)-alpha-D-mannosyl-(1-6)-2-O-((2-aminoethyl)phosphoryl)-alpha-D-mannosyl-(1-4)-alpha-D-glucosaminyl}-O-inositol-P-ceramide C (C26) + YOR149C → H2O + YOR149C_GPI_G6 | endoplasmic reticulum | - | - | -
YOR149C_GPI_G6_ERNG_NG_OSTC_complex ER N-glycosylation | 2 Glucose(3)Mannose(9)GlucoseNAc(2)-PP-dolichol + YOR149C_GPI_G6 → 2 dolichyl phosphate + YOR149C_GPI_G6_G3M9 | endoplasmic reticulum | - | - | -
YOR149C_GPI_G6_ERNG_FLI_NG_Cwh41p_complex ER Glycan trimming I | 2 H2O + YOR149C_GPI_G6_G3M9 → 2 D-glucose + YOR149C_GPI_G6_G2M9 | endoplasmic reticulum | - | - | -
YOR149C_GPI_G6_ERNG_FLII_NG_Rot2p_complex ER Glycan trimming II | 2 H2O + YOR149C_GPI_G6_G2M9 → 2 D-glucose + YOR149C_GPI_G6_G1M9 | endoplasmic reticulum | - | - | -
YOR149C_GPI_G6_ERNG_FLIII_NG_Rot2p_complex ER Glycan trimming III | 2 H2O + YOR149C_GPI_G6_G1M9 → 2 D-glucose + YOR149C_GPI_G6_M9 | endoplasmic reticulum | - | - | -
YOR149C_GPI_G6_ERNG_FLIV_NG_Mns1p_complex ER demanosylation I | 2 H2O + YOR149C_GPI_G6_M9 → 2 D-mannose + YOR149C_GPI_G6_M8 | endoplasmic reticulum | - | - | -
YOR149C_GPI_G6_M8_COPII_GPI_ERGL1C_sec_Sec12p_Sar1p_Sec23p_Sec24p_Emp24p_Erp1p_Erp2p_Erv25p_Bos1p_Bet1p_complex Pre budding complex forming for GPI-anchored proteins | H2O + GTP + YOR149C_GPI_G6_M8 → H+ + phosphate + GDP + YOR149C_GPI_G6_M8_GPI_G1_COP | endoplasmic reticulum | - | - | -
YOR149C GPI G6 M9 ERAD misfold sec Kar2p complex | 13 H2O + 13 ATP + YOR149C_GPI_G6_M9 → 13 H+ + 13 phosphate + 13 ADP + YOR149C_GPI_G6_M9_misf | endoplasmic reticulum | - | - | -
YOR149C GPI G6 M9 ERAD2B | YOR149C_GPI_G6_M9_misf → YOR149C_GPI_G6_M9_misf_G1 | endoplasmic reticulum | - | - | -